KBase model GCF_000092405.1: Butanoate metabolism
Organism: Syntrophothermus lipocalidus DSM 12680
3 reactions and 4 genes.
The model file names no subsystems; reactions are grouped by the subsystem or pathway that their identifiers have in BiGG, VMH, KEGG or MetaCyc, so a group may be only a fragment of its pathway.

1. 4-hydroxybutanoyl-CoA hydro-lyase, EC 4.2.1.120
   4-Hydroxybutyryl-CoA <=> H2O + 3-Butenoyl-CoA  (cytosol)
   Genes: SLIP_RS03235

2. Vinylacetyl-CoA delta3-delta2-isomerase, EC 5.3.3.3
   3-Butenoyl-CoA <=> Crotonyl-CoA  (cytosol)
   Genes: SLIP_RS03235

3. Acetoacetate:CoA ligase (AMP-forming), EC 6.2.1.16
   ATP + CoA + Acetoacetate => PPi + AMP + H+ + Acetoacetyl-CoA  (cytosol)
   Genes: SLIP_RS02305 and SLIP_RS02840 and SLIP_RS08385

Genes: SLIP_RS03235, SLIP_RS02305, SLIP_RS02840, SLIP_RS08385